A KEGG organism pathway
Organism: Prochlorococcus marinus MIT 9313 (Prokaryotes > Bacteria > Cyanobacteriota > Prochlorococcus)
The steps and any description are KEGG's general ones. This genome's genes are matched to them by orthology.

Reaction sequence 1:
(1) L-Aspartate => Iminoaspartate. L-Aspartate + Oxygen <=> Iminoaspartate + Hydrogen peroxide (R00481, EC 1.4.3.16). Catalysed by L-aspartate oxidase: PMT_0177.
(2) Iminoaspartate => Quinolinate. Quinolinate + 2 H2O + Orthophosphate <=> Iminoaspartate + Glycerone phosphate (R04292, EC 2.5.1.72). Catalysed by quinolinate synthase: PMT_0661.
(3) Quinolinate => Nicotinate D-ribonucleotide. Nicotinate D-ribonucleotide + Diphosphate + CO2 <=> Quinolinate + 5-Phospho-alpha-D-ribose 1-diphosphate (R03348, EC 2.4.2.19). Catalysed by nicotinate-nucleotide pyrophosphorylase (carboxylating): PMT_2073.
(4) Nicotinate D-ribonucleotide <=> Deamino-NAD+. ATP + Nicotinate D-ribonucleotide <=> Diphosphate + Deamino-NAD+ (R03005, EC 2.7.7.18). Catalysed by nicotinate-nucleotide adenylyltransferase: PMT_1460.
(5) Deamino-NAD+ => NAD+. ATP + Deamino-NAD+ + L-Glutamine + H2O <=> AMP + Diphosphate + NAD+ + L-Glutamate (R00257, EC 6.3.5.1). Catalysed by NAD+ synthase (glutamine-hydrolysing): PMT_1461.

Further reactions:
  Nicotinate D-ribonucleotide => Nicotinate D-ribonucleoside. Nicotinate D-ribonucleotide + H2O <=> Nicotinate D-ribonucleoside + Orthophosphate (R03346, EC 3.1.3.5). Catalysed by 5'/3'-nucleotidase: PMT_0366.
  Nicotinamide D-ribonucleotide <=> NAD+. ATP + Nicotinamide D-ribonucleotide <=> Diphosphate + NAD+ (R00137, EC 2.7.7.18). Catalysed by nicotinate-nucleotide adenylyltransferase: PMT_1460.
  NAD+ => NADP+. ATP + NAD+ <=> ADP + NADP+ (R00104, EC 2.7.1.23). Catalysed by NAD+ kinase: PMT_0368, PMT_2016.
  NAD+ <=> NADP+. NADPH + NAD+ + H+ <=> NADP+ + NADH + H+ (R13176, EC 7.1.1.1). Catalysed by proton-translocating NAD(P)+ transhydrogenase subunit alpha: PMT_1165, PMT_1166; proton-translocating NAD(P)+ transhydrogenase subunit beta: PMT_1164.
  Nicotinamide D-ribonucleotide => Nicotinamide-beta-riboside. Nicotinamide D-ribonucleotide + H2O <=> Nicotinamide-beta-riboside + Orthophosphate (R02323, EC 3.1.3.5). Catalysed by 5'/3'-nucleotidase: PMT_0366.

This pathway is Nicotinate and nicotinamide metabolism - Prochlorococcus marinus MIT 9313.
KEGG pathway pmt00760
Class: Metabolism > Metabolism of cofactors and vitamins

Modules complete in this genome:
  NAD biosynthesis, aspartate => quinolinate => NAD (M00115)
